Purine metabolism in Homo sapiens
Subsystem of blankName (QuantitativeBiology/ai-hackathon-humangem), a genome-scale metabolic model of Homo sapiens. It holds 109 reactions and 136 genes.

1. ADP phosphohydrolase (MAR03998), EC 3.6.1.5, 3.6.1.6
   ADP + H2O -> AMP + H+ + Pi  (cytosol)
   Genes: ENTPD2 or ENTPD1 or ENTPD3 or CANT1 or ENTPD5 or ENTPD8 or ENTPD4 or ENTPD6
   Evidence: PMID 11278936

2. ATP diphosphate-lyase (cyclizing (MAR04000), EC 4.6.1.1, 4.6.1.2
   ATP -> cAMP + PPi  (cytosol)
   Genes: (GUCY1B1 and GUCY1A1) or GUCY2C or ADCY2 or GUCY2F or ADCY7 or ADCY4 or GUCY2D or ADCY3 or ADCY10 or GUCY1A2 or ADCY8 or NPR2 or ADCY9 or ADCY1 or NPR1 or ADCY5 or ADCY6
   Evidence: PMID 10966920, 15659711

3. adenosine 3',5'-phosphate 5'-nucleotidohydrolase (MAR04014), EC 3.1.4.17
   cAMP + H2O -> AMP + H+  (cytosol)
   Genes: PDE4A or PDE8A or PDE6C or PDE4C or PDE10A or PDE8B or PDE4D or PDE1A or PDE1B or PDE11A or PDE6A or PDE6B or PDE5A or PDE6H or PDE3B or PDE1C or PDE9A or PDE7B or PDE3A or PDE4B or PDE6G or PDE2A or PDE7A
   Evidence: PMID 10441464, 11368177, 14604994, 17324123, 3007144

4. ATP:AMP phosphotransferase (MAR04002), EC 2.7.4.3
   2 ADP <-> AMP + ATP  (cytosol)
   Genes: AK2 or AK6 or AK1 or AK7 or AK3 or AK5 or AK9 or AK4 or AK8 or TAF9
   Evidence: PMID 16798851, 1969292, 211388, 6182143, 6244157

5. ATP:AMP phosphotransferase (MAR04004), EC 2.7.4.3
   2 ADP <-> AMP + ATP  (mitochondria)
   Genes: AK2 or AK6 or AK1 or AK7 or AK3 or AK5 or AK9 or AK4 or AK8 or TAF9
   Evidence: PMID 16798851, 1969292, 211388, 6182143, 6244157

6. adenosine 5'-monophosphate phosphohydrolase (MAR04010), EC 3.1.3.5
   AMP + H2O -> adenosine + Pi  (cytosol)
   Genes: ACP3 or NT5C2 or NT5C1A or NT5C3A or NT5C or NT5E or NT5C3B or RBAK or NT5C1B or NT5M
   Evidence: PMID 1550832

7. ATP:adenosine 5'-phosphotransferase (MAR04012), EC 2.7.1.20, 2.7.1.74
   adenosine + ATP -> ADP + AMP + H+  (cytosol)
   Genes: ADK or DCK
   Evidence: PMID 132087, 3030413, 6315069

8. Adenosine aminohydrolase (MAR04481), EC 3.5.4.4
   adenosine + H2O -> inosine + NH3  (cytosol)
   Genes: ADA2 or ADA
   Evidence: PMID 15016824

9. inosine:phosphate alpha-D-ribosyltransferase (MAR04574), EC 2.4.2.1
   inosine + Pi <-> hypoxanthine + ribose-1-phosphate  (cytosol)
   Genes: PNP
   Evidence: PMID 2301, 37803

10. IMP:diphosphate phospho-D-ribosyltransferase (MAR04418), EC 2.4.2.8
   hypoxanthine + PRPP -> IMP + PPi  (cytosol)
   Genes: HPRT1
   Evidence: PMID 16861950

11. IMP 1,2-hydrolase (decyclizing) (MAR04038), EC 3.5.4.10
   FAICAR <-> H2O + IMP  (cytosol)
   Genes: ATIC
   Evidence: PMID 8567683, 9332377

12. IMP:NAD+ oxidoreductase (MAR04040), EC 1.1.1.205
   H2O + IMP + NAD+ -> H+ + NADH + xanthosine-5-phosphate  (cytosol)
   Genes: IMPDH1 or IMPDH2
   Evidence: PMID 4371273

13. Xanthosine-5'-phosphate:L-glutamine amido-ligase (AMP-forming) (MAR04046), EC 6.3.5.2
   ATP + glutamine + H2O + xanthosine-5-phosphate -> AMP + glutamate + GMP + 2 H+ + PPi  (cytosol)
   Genes: GMPS
   Evidence: PMID 3436958, 6260205, 8089153

14. ATP:GMP phosphotransferase (MAR04020), EC 2.7.4.8
   ADP + GDP <-> ATP + GMP  (cytosol)
   Genes: GUK1
   Evidence: PMID 8663313

15. inosine-5'-phosphate:NADP+ oxidoreductase (aminating) (MAR04419), EC 1.7.1.7
   GMP + H+ + NADPH -> IMP + NADP+ + NH3  (cytosol)
   Genes: GMPR2 or GMPR
   Evidence: PMID 12009299, 12669231

16. IMP:L-aspartate ligase (GDP-forming) (MAR04042), EC 6.3.4.4
   aspartate + GTP + IMP -> adenylosuccinate + GDP + 2 H+ + Pi  (cytosol)
   Genes: ADSS2 or ADSS1
   Evidence: PMID 1592113

17. N6-(1,2-dicarboxyethyl)AMP AMP-lyase (fumarate-forming) (MAR04412), EC 4.3.2.2
   AMP + fumarate <-> adenylosuccinate  (cytosol)
   Genes: TNRC6B or ADSL
   Evidence: PMID 1872474

18. inosine 5'-monophosphate phosphohydrolase (MAR04417), EC 3.1.3.5
   H2O + IMP -> inosine + Pi  (cytosol)
   Genes: ACP3 or NT5C2 or NT5C1A or NT5C3A or NT5C or NT5E or NT5C3B or RBAK or NT5C1B or NT5M
   Evidence: PMID 11690631, 7999131

19. Insosine Kinase (MAR08975)
   ATP + inosine -> ADP + H+ + IMP  (cytosol)

20. guanosine 5'-monophosphate phosphohydrolase (MAR04449), EC 3.1.3.5
   GMP + H2O -> guanosine + Pi  (cytosol)
   Genes: ACP3 or NT5C2 or NT5C1A or NT5C3A or NT5C or NT5E or NT5C3B or RBAK or NT5C1B or NT5M
   Evidence: PMID 10899995

21. guanosine:phosphate alpha-D-ribosyltransferase (MAR04651), EC 2.4.2.15, 2.4.2.1
   guanosine + Pi <-> guanine + ribose-1-phosphate  (cytosol)
   Genes: PNP
   Evidence: PMID 2301, 37803

22. GMP:diphosphate 5-phospho-alpha-D-ribosyltransferase (MAR04452), EC 2.4.2.8
   guanine + PRPP -> GMP + PPi  (cytosol)
   Genes: HPRT1
   Evidence: PMID 15178494, 17081813, 7402756

23. Guanine aminohydrolase (MAR04518), EC 3.5.4.3
   guanine + H2O -> NH3 + xanthine  (cytosol)
   Genes: GDA
   Evidence: PMID 10348987, 14342518, 16742482, 4821397, 4822729, 950009

24. xanthine:NAD+ oxidoreductase (MAR04646), EC 1.17.1.4
   H2O + NAD+ + xanthine -> H+ + NADH + urate  (cytosol)
   Genes: XDH
   Evidence: PMID 11246119, 12632927

25. MAR06602, EC 1.11.1.7
   H2O2 + urate <-> alloxan + 2 H+ + urea  (cytosol)
   Genes: PRDX6 or EPX or PXDN or LPO
   Evidence: PMID 10600166

26. MAR06605
   H2O + urate radical <-> hydroxide + urate  (cytosol)
   Evidence: PMID 8325534

27. MAR06606
   ascorbate + urate radical <-> monodehydroascorbate + urate  (cytosol)
   Evidence: PMID 8325534

28. MAR06607
   H2O + urate radical <-> hydroxyl radical + urate  (cytosol)

29. urate:oxygen oxidoreductase (MAR06611), EC 1.7.3.3
   H2O + O2 + urate <-> 5-hydroxyisourate + H2O2  (cytosol)

30. MAR06610
   5-hydroxyisourate + H2O -> allantoin + CO2  (cytosol)
   Evidence: PMID 8248161, 11342423

31. (S)-allantoin amidohydrolase (MAR06609), EC 3.5.2.5
   allantoin + H2O <-> allantoate + H+  (cytosol)
   Evidence: PMID 11342423, 8248161

32. Allantoate amidinohydrolase (MAR06601), EC 3.5.3.4
   allantoate + H2O -> urea + ureidoglycolate  (cytosol)
   Genes: ALLC

33. MAR03167, EC 2.5.1.18
   urate -> H+ + urate radical  (cytosol)
   Evidence: PMID 8325534

34. Xanthine:oxygen oxidoreductase (MAR04649), EC 1.17.3.2
   H2O + O2 + xanthine -> H2O2 + urate  (cytosol)
   Genes: XDH
   Evidence: PMID 16087479, 1643670, 16756494, 18600557, 8343533

35. xanthosine:orthophosphate ribosyltransferase (MAR04663), EC 2.4.2.1
   Pi + xanthosine <-> ribose-1-phosphate + xanthine  (cytosol)
   Genes: PNP
   Evidence: PMID 2301, 37803

36. XMP:pyrophosphate phosphoribosyltransferase (MAR04664), EC 2.4.2.22
   PRPP + xanthine -> PPi + xanthosine-5-phosphate  (cytosol)
   Genes: HPRT1

37. Xanthosine-5'-phosphate:ammonia ligase (AMP-forming) (MAR04453), EC 6.3.4.1
   ATP + NH3 + xanthosine-5-phosphate -> AMP + GMP + H+ + PPi  (cytosol)
   Genes: GMPS
   Evidence: PMID 6260205, 6698284, 7559506, 7706277, 8089153

38. xanthosine 5'-phosphate phosphohydrolase (MAR04705), EC 3.1.3.5
   H2O + xanthosine-5-phosphate -> Pi + xanthosine  (cytosol)
   Genes: ACP3 or NT5C2 or NT5C1A or NT5C3A or NT5C or NT5E or NT5C3B or RBAK or NT5C1B or NT5M
   Evidence: PMID 11690631, 17405878, 6284244, 7999131

39. Deoxyguanosine:orthophosphate ribosyltransferase (MAR04603), EC 2.4.2.1, 2.4.2.4
   2-deoxy-D-ribose-1-phosphate + guanine <-> deoxyguanosine + Pi  (cytosol)
   Genes: PNP
   Evidence: PMID 2301, 37803

40. ATP:deoxyguanosine 5'-phosphotransferase (MAR04600), EC 2.7.1.113
   ATP + deoxyguanosine -> ADP + dGMP + H+  (cytosol)
   Genes: DGUOK
   Evidence: PMID 15748706

41. 2'-deoxyguanosine 5'-monophosphate phosphohydrolase (MAR04602), EC 3.1.3.5
   dGMP + H2O -> deoxyguanosine + Pi  (cytosol)
   Genes: ACP3 or NT5C2 or NT5C1A or NT5C3A or NT5C or NT5E or NT5C3B or RBAK or NT5C1B or NT5M
   Evidence: PMID 11690631, 17405878, 6284244, 7999131

42. ATP:dGMP phosphotransferase (MAR05353), EC 2.7.4.8
   ADP + dGDP <-> ATP + dGMP  (cytosol)
   Genes: GUK1
   Evidence: PMID 164875, 211390, 3024975, 4307347, 5552394

43. hypoxanthine:NAD+ oxidoreductase (MAR04519), EC 1.17.1.4
   H2O + hypoxanthine + NAD+ -> H+ + NADH + xanthine  (cytosol)
   Genes: XDH
   Evidence: PMID 2713424, 8248161

44. Hypoxanthine:oxygen oxidoreductase (MAR04520), EC 1.17.3.2
   H2O + hypoxanthine + O2 -> H2O2 + xanthine  (cytosol)
   Genes: XDH
   Evidence: PMID 11993848, 1643670, 3010873, 8343533

45. Deoxyinosine:orthophosphate ribosyltransferase (MAR04709), EC 2.4.2.1, 2.4.2.4
   2-deoxy-D-ribose-1-phosphate + hypoxanthine <-> deoxyinosine + Pi  (cytosol)
   Genes: PNP
   Evidence: PMID 2301, 37803

46. Adenosine Kinase (MAR07754)
   adenosine + GTP -> AMP + GDP + H+  (cytosol)
   Evidence: PMID 16816105, 17403938

47. Adenosine Kinase (MAR07803)
   adenosine + dGTP -> AMP + dGDP + H+  (cytosol)
   Evidence: PMID 16816105, 17403938

48. dGTP:pyruvate 2-O-phosphotransferase (MAR04573), EC 2.7.1.40
   dGDP + H+ + PEP -> dGTP + pyruvate  (cytosol)
   Genes: PKM or PKLR
   Evidence: PMID 1009117, 7154942

49. ATP:dGDP phosphotransferase (MAR04570), EC 2.7.4.6
   ADP + dGTP <-> ATP + dGDP  (cytosol)
   Genes: NME3 or NME4 or NME7 or NME6 or NME1 or NME2
   Evidence: PMID 11768308, 2546816, 2832402

50. adenosine 5'-monophosphate phosphohydrolase (MAR04081), EC 3.1.3.5
   AMP + H2O -> adenosine + Pi  (extracellular)
   Genes: ACP3 or NT5C2 or NT5C1A or NT5C3A or NT5C or NT5E or NT5C3B or RBAK or NT5C1B or NT5M
   Evidence: PMID 1550832

51. Adenosine aminohydrolase (MAR04482), EC 3.5.4.4
   adenosine + H2O -> inosine + NH3  (extracellular)
   Genes: ADA2 or ADA
   Evidence: PMID 15016824

52. adenosine 5'-monophosphate phosphohydrolase (MAR04082), EC 3.1.3.5
   AMP + H2O -> adenosine + Pi  (mitochondria)
   Genes: ACP3 or NT5C2 or NT5C1A or NT5C3A or NT5C or NT5E or NT5C3B or RBAK or NT5C1B or NT5M
   Evidence: PMID 1550832

53. GTP diphosphate-lyase (cyclizing (MAR04022), EC 4.6.1.1, 4.6.1.2
   GTP -> cGMP + PPi  (cytosol)
   Genes: (GUCY1B1 and GUCY1A1) or GUCY2C or ADCY2 or GUCY2F or ADCY7 or ADCY4 or GUCY2D or ADCY3 or ADCY10 or GUCY1A2 or ADCY8 or NPR2 or ADCY9 or ADCY1 or NPR1 or ADCY5 or ADCY6
   Evidence: PMID 11952099

54. Guanosine 3',5'-cyclic phosphate 5'-nucleotidohydrolase (MAR04048), EC 3.1.4.17, 3.1.4.35
   cGMP + H2O -> GMP + H+  (cytosol)
   Genes: PDE4A or PDE8A or PDE6C or PDE4C or PDE10A or PDE8B or PDE4D or PDE1A or PDE1B or PDE11A or PDE6A or PDE6B or PDE5A or PDE6H or PDE3B or PDE1C or PDE9A or PDE7B or PDE3A or PDE4B or PDE6G or PDE2A or PDE7A
   Evidence: PMID 14604994

55. AMP aminohydrolase (MAR04080), EC 3.5.4.17, 3.5.4.6
   AMP + H2O -> IMP + NH3  (cytosol)
   Genes: AMPD2 or AMPD1 or AMPD3
   Evidence: PMID 12482028, 7034783

56. AMP:diphosphate phospho-D-ribosyltransferase (MAR04085), EC 2.4.2.7
   adenine + PRPP -> AMP + PPi  (cytosol)
   Genes: APRT
   Evidence: PMID 6778226, 692402

57. AMP:diphosphate phospho-D-ribosyltransferase (MAR04086), EC 2.4.2.7
   adenine + PRPP -> AMP + PPi  (extracellular)
   Genes: APRT
   Evidence: PMID 6778226, 692402

58. GDP phosphohydrolase (MAR04134), EC 3.6.1.5, 3.6.1.6, 3.6.1.42
   GDP + H2O -> GMP + H+ + Pi  (extracellular)
   Genes: ENTPD2 or ENTPD1 or ENTPD3 or CANT1 or ENTPD5 or ENTPD8 or ENTPD4 or ENTPD6
   Evidence: PMID 8529670

59. guanosine 5'-monophosphate phosphohydrolase (MAR04450), EC 3.1.3.5
   GMP + H2O -> guanosine + Pi  (extracellular)
   Genes: ACP3 or NT5C2 or NT5C1A or NT5C3A or NT5C or NT5E or NT5C3B or RBAK or NT5C1B or NT5M
   Evidence: PMID 10899995

60. ATP:GMP phosphotransferase (MAR04135), EC 2.7.4.8
   ADP + GDP <-> ATP + GMP  (mitochondria)
   Genes: GUK1
   Evidence: PMID 8663313

61. ATP:guanosine 5'-phosphotransferase (MAR04451), EC 2.7.1.73
   ADP + GMP + H+ -> ATP + guanosine  (mitochondria)

62. GTP diphosphohydrolase (diphosphate-forming) (MAR04168), EC 3.6.1.19, 3.6.1.8
   GTP + H2O -> GMP + H+ + PPi  (cytosol)
   Genes: ITPA
   Evidence: PMID 11278832, 4310599

63. GTP:pyruvate 2-O-phosphotransferase (MAR04171), EC 2.7.1.40
   GDP + H+ + PEP -> GTP + pyruvate  (cytosol)
   Genes: PKM or PKLR
   Evidence: PMID 1009117, 7154942

64. ITP phosphohydrolase (MAR04290), EC 3.6.1.5
   H2O + ITP -> H+ + IDP + Pi  (extracellular)
   Genes: ENTPD1 or ENTPD3 or ENTPD8
   Evidence: PMID 15652174, 16752921, 17095758

65. 5-phosphoribosylamine:diphosphate phospho-alpha-D-ribosyltransferase (glutamate-amidating) (MAR04406), EC 2.4.2.14
   glutamine + H2O + PRPP -> 5-phosphoribosylamine + glutamate + PPi  (cytosol)
   Genes: PPAT
   Evidence: PMID 447621, 8380692

66. 5-Phospho-D-ribosylamine:glycine ligase (ADP-forming) (MAR04799), EC 6.3.4.13
   5-phosphoribosylamine + ATP + glycine -> ADP + GAR + H+ + Pi  (cytosol)
   Genes: GART
   Evidence: PMID 8299947

67. ITP:D-glucose 6-phosphotransferase (MAR04486), EC 2.7.1.1
   glucose + ITP -> glucose-6-phosphate + H+ + IDP  (cytosol)
   Genes: HKDC1 or HK1 or HK2 or HK3
   Evidence: PMID 16906315, 7061426, 7150652, 8717435

68. ATP:IDP phosphotransferase (MAR04291), EC 2.7.4.6
   ADP + ITP <-> ATP + IDP  (cytosol)
   Genes: NME3 or NME4 or NME7 or NME6 or NME1 or NME2
   Evidence: PMID 11768308

69. ITP:D-fructose 6-phosphotransferase (MAR04488), EC 2.7.1.1
   fructose + ITP -> fructose-6-phosphate + H+ + IDP  (cytosol)
   Genes: HKDC1 or HK1 or HK2 or HK3
   Evidence: PMID 16906315, 7061426, 7150652, 8717435

70. ITP:D-mannose 6-phosphotransferase (MAR04492), EC 2.7.1.1
   ITP + mannose -> H+ + IDP + mannose-6-phosphate  (cytosol)
   Genes: HKDC1 or HK1 or HK2 or HK3
   Evidence: PMID 16906315, 7061426, 7150652, 8717435

71. ITP:D-glucosamine 6-phosphotransferase (MAR04495), EC 2.7.1.1
   glucosamine + ITP -> glucosamine-6-phosphate + H+ + IDP  (cytosol)
   Genes: HKDC1 or HK1 or HK2 or HK3
   Evidence: PMID 16906315, 7061426, 7150652, 8717435

72. 2'-deoxyadenosine 5'-triphosphate:oxydized-thioredoxin 2'-oxidoreductase (MAR04611), EC 1.17.4.1
   ATP + thioredoxin -> dATP + H2O + oxidized thioredoxin  (cytosol)
   Genes: (RRM2B and TXN2 and RRM1 and RRM2) or (RRM2B and TXN and RRM1 and RRM2)
   Evidence: PMID 6121703, 8074691

73. dATP:D-glucose 6-phosphotransferase (MAR04487), EC 2.7.1.1
   dATP + glucose -> dADP + glucose-6-phosphate + H+  (cytosol)
   Genes: HKDC1 or HK1 or HK2 or HK3
   Evidence: PMID 16906315, 7061426, 7150652, 8717435

74. dATP:pyruvate 2-O-phosphotransferase (MAR04421), EC 2.7.1.40
   dADP + H+ + PEP -> dATP + pyruvate  (cytosol)
   Genes: PKM or PKLR
   Evidence: PMID 1009117, 7154942

75. dATP:D-fructose 6-phosphotransferase (MAR04489), EC 2.7.1.1
   dATP + fructose -> dADP + fructose-6-phosphate + H+  (cytosol)
   Genes: HKDC1 or HK1 or HK2 or HK3
   Evidence: PMID 16906315, 7061426, 7150652, 8717435

76. ATP:dAMP phosphotransferase (MAR04480), EC 2.7.4.11, 2.7.4.3
   ADP + dADP <-> ATP + dAMP  (cytosol)
   Genes: AK2 or ACADVL or AK6 or ACOX3 or AK1 or ACADM or AK7 or AK3 or ACAD8 or AK5 or AK9 or AK4 or AK8 or ACAD9
   Evidence: PMID 11768308

77. 2'-deoxyadenosine 5'-monophosphate phosphohydrolase (MAR04632), EC 3.1.3.5
   dAMP + H2O -> deoxyadenosine + Pi  (cytosol)
   Genes: ACP3 or NT5C2 or NT5C1A or NT5C3A or NT5C or NT5E or NT5C3B or RBAK or NT5C1B or NT5M
   Evidence: PMID 11690631, 17405878, 6284244, 7999131

78. deoxyadenosine aminohydrolase (MAR04694), EC 3.5.4.4
   deoxyadenosine + H2O -> deoxyinosine + NH3  (cytosol)
   Genes: ADA2 or ADA
   Evidence: PMID 12381379, 4625871, 9388

79. Deoxyadenosine:orthophosphate ribosyltransferase (MAR04695), EC 2.4.2.1, 2.4.2.4
   2-deoxy-D-ribose-1-phosphate + adenine <-> deoxyadenosine + Pi  (cytosol)
   Genes: PNP
   Evidence: PMID 2301, 37803

80. ATP:dADP phosphotransferase (MAR04044), EC 2.7.4.6
   ADP + dATP <-> ATP + dADP  (cytosol)
   Genes: NME3 or NME4 or NME7 or NME6 or NME1 or NME2
   Evidence: PMID 11768308

81. dATP:D-mannose 6-phosphotransferase (MAR04493), EC 2.7.1.1
   dATP + mannose -> dADP + H+ + mannose-6-phosphate  (cytosol)
   Genes: HKDC1 or HK1 or HK2 or HK3
   Evidence: PMID 16906315, 7061426, 7150652, 8717435

82. dATP:D-glucosamine 6-phosphotransferase (MAR04496), EC 2.7.1.1
   dATP + glucosamine -> dADP + glucosamine-6-phosphate + H+  (cytosol)
   Genes: HKDC1 or HK1 or HK2 or HK3
   Evidence: PMID 16906315, 7061426, 7150652, 8717435

83. 2'-deoxyadenosine 5'-diphosphate:oxidized-thioredoxin 2'-oxidoreductase (MAR04612), EC 1.17.4.1
   ADP + thioredoxin -> dADP + H2O + oxidized thioredoxin  (cytosol)
   Genes: (RRM2B and TXN2 and RRM1 and RRM2) or (RRM2B and TXN and RRM1 and RRM2)
   Evidence: PMID 6121703, 8074691

84. 2'-deoxyguanosine 5'-triphosphate:oxydized-thioredoxin 2'-oxidoreductase (MAR04614), EC 1.17.4.1
   GTP + thioredoxin -> dGTP + H2O + oxidized thioredoxin  (cytosol)
   Genes: (RRM2B and TXN2 and RRM1 and RRM2) or (RRM2B and TXN and RRM1 and RRM2)
   Evidence: PMID 6121703, 8074691

85. 2'-deoxyguanosine 5'-diphosphate:oxidized-thioredoxin 2'-oxidoreductase (MAR04615), EC 1.17.4.1
   GDP + thioredoxin -> dGDP + H2O + oxidized thioredoxin  (cytosol)
   Genes: (RRM2B and TXN2 and RRM1 and RRM2) or (RRM2B and TXN and RRM1 and RRM2)
   Evidence: PMID 6121703, 8074691

86. 2'-deoxyuridine 5'-triphosphate:oxydized-thioredoxin 2'-oxidoreductase (MAR04617), EC 1.17.4.1
   CTP + thioredoxin -> dCTP + H2O + oxidized thioredoxin  (cytosol)
   Genes: (RRM2B and TXN2 and RRM1 and RRM2) or (RRM2B and TXN and RRM1 and RRM2)
   Evidence: PMID 6121703, 8074691

87. 2'-deoxyuridine 5'-triphosphate:oxydized-thioredoxin 2'-oxidoreductase (MAR04618), EC 1.17.4.1
   thioredoxin + UTP -> dUTP + H2O + oxidized thioredoxin  (cytosol)
   Genes: (RRM2B and TXN2 and RRM1 and RRM2) or (RRM2B and TXN and RRM1 and RRM2)
   Evidence: PMID 6121703, 8074691

88. 2'-deoxycytidine diphosphate:oxidized-thioredoxin 2'-oxidoreductase (MAR04619), EC 1.17.4.1
   CDP + thioredoxin -> dCDP + H2O + oxidized thioredoxin  (cytosol)
   Genes: (RRM2B and TXN2 and RRM1 and RRM2) or (RRM2B and TXN and RRM1 and RRM2)
   Evidence: PMID 6121703, 8074691

89. 2'-deoxyuridine 5'-diphosphate:oxidized-thioredoxin 2'-oxidoreductase (MAR04621), EC 1.17.4.1
   thioredoxin + UDP -> dUDP + H2O + oxidized thioredoxin  (cytosol)
   Genes: (RRM2B and TXN2 and RRM1 and RRM2) or (RRM2B and TXN and RRM1 and RRM2)
   Evidence: PMID 6121703, 8074691

90. 1-(5-phospho-D-ribosyl)-5-amino-4-imidazolecarboxylate carboxy-lyase (MAR04804), EC 4.1.1.21
   5-phosphoribosyl-4-carboxy-5-aminoimidazole + H+ <-> AIR + CO2  (cytosol)
   Genes: PAICS
   Evidence: PMID 4772278

91. 5'-Phosphoribosylformylglycinamide:L-glutamine amido-ligase (ADP-forming) (MAR04808), EC 6.3.5.3
   ATP + glutamine + H2O + N-formyl-GAR -> 5-phosphoribosylformylglycinamidine + ADP + glutamate + H+ + Pi  (cytosol)
   Genes: PFAS
   Evidence: PMID 6722784

92. 2-(Formamido)-N1-(5-phosphoribosyl)acetamidine cyclo-ligase (ADP-forming) (MAR04802), EC 6.3.3.1
   5-phosphoribosylformylglycinamidine + ATP -> ADP + AIR + 2 H+ + Pi  (cytosol)
   Genes: GART
   Evidence: PMID 4084560

93. 1-(5-Phosphoribosyl)-5-amino-4-carboxyimidazole:L-aspartate ligase (ADP-forming) (MAR04810), EC 6.3.2.6
   5-phosphoribosyl-4-carboxy-5-aminoimidazole + aspartate + ATP -> ADP + H+ + Pi + SAICAR  (cytosol)
   Genes: PAICS
   Evidence: PMID 17224163

94. 1-(5'-Phosphoribosyl)-5-amino-4-(N-succinocarboxamide)-imidazole AMP-lyase (MAR04812), EC 4.3.2.2
   AICAR + fumarate <-> SAICAR  (cytosol)
   Genes: TNRC6B or ADSL
   Evidence: PMID 1872474

95. 10-Formyltetrahydrofolate:5'-phosphoribosyl-5-amino-4-imidazolecarboxamide formyltransferase (MAR04814), EC 2.1.2.3
   10-formyl-THF + AICAR <-> FAICAR + THF  (cytosol)
   Genes: ATIC
   Evidence: PMID 11381136

96. GTP:uridine 5'-phosphotransferase (MAR05301), EC 2.7.1.48
   GTP + uridine -> GDP + H+ + UMP  (cytosol)
   Genes: UCK1 or UCK2 or UCKL1

97. MAR06603, EC 1.11.1.7
   H2O2 + urate <-> alloxan + 2 H+ + urea  (extracellular)
   Genes: PRDX6 or EPX or PXDN or LPO
   Evidence: PMID 10600166

98. ADP-ribose ribophosphohydrolase (MAR07144), EC 3.6.1.13, 3.6.1.53
   ADP-ribose + H2O -> AMP + 2 H+ + ribose-5-phosphate  (cytosol)
   Genes: NUDT5 or ADPRM or NUDT9

99. Hypoxanthine:oxygen oxidoreductase (MAR08755), EC 1.17.3.2
   FAD + H2O + hypoxanthine -> FADH2 + xanthine  (peroxisome)
   Genes: XDH

100. xanthine:NAD+ oxidoreductase (MAR04648), EC 1.17.1.4
   H2O + NAD+ + xanthine -> H+ + NADH + urate  (peroxisome)
   Genes: XDH
   Evidence: PMID 11246119, 12632927

101. Xanthine:oxygen oxidoreductase (MAR04650), EC 1.17.3.2
   FAD + H2O + xanthine -> FADH2 + urate  (peroxisome)
   Genes: XDH
   Evidence: PMID 16087479, 1643670, 16756494, 18600557, 8343533

102. Adenine aminohydrolase (MAR09797)
   adenine + H2O -> hypoxanthine + NH3  (cytosol)

103. ATP:GDP phosphotransferase (MAR04016), EC 2.7.4.6
   ADP + GTP <-> ATP + GDP  (cytosol)
   Genes: NME3 or NME4 or NME7 or NME6 or NME1 or NME2
   Evidence: PMID 11768308

104. ATP:GDP phosphotransferase (MAR04018), EC 2.7.4.6
   ADP + GTP <-> ATP + GDP  (mitochondria)
   Genes: NME3 or NME4 or NME7 or NME6 or NME1 or NME2
   Evidence: PMID 11768308

105. ATP:dADP phosphotransferase (MAR04420), EC 2.7.4.6
   ADP + dATP -> ATP + dADP  (mitochondria)
   Genes: NME3 or NME4 or NME7 or NME6 or NME1 or NME2
   Evidence: PMID 11768308

106. ATP:dGDP phosphotransferase (MAR04572), EC 2.7.4.6
   ADP + dGTP -> ATP + dGDP  (mitochondria)
   Genes: NME3 or NME4 or NME7 or NME6 or NME1 or NME2
   Evidence: PMID 11768308, 2546816, 2832402

107. 3'-Nucleotidase (AMP), Lysosomal (MAR00046), EC 3.1.3.2
   H2O + 3-Adenosine Monophosphate -> adenosine + Pi  (lysosome)
   Genes: ACP3 or ACP5 or ACP2 or ACP6

108. Peroxidase (MAR03263), EC 1.11.1.7
   H2O2 + urate <-> 2 H+ + urea + alloxan  (nucleus)
   Genes: MPO
   Evidence: PMID 10600166

109. 5-hydroxy-2-oxo-4-ureido-2,5-dihydro-1H-imidazole-5-carboxylate carboxy-lyase [(S)-allantoin-forming] (MAR10116), EC 4.1.1.97
   H+ + 5-Hydroxy-2-oxo-4-ureido-2,5-dihydro-1H-imidazole-5-carboxylate -> allantoin + CO2  (cytosol)
   Genes: URAD
   Evidence: PMID 16462750

Genes: ENTPD2, ENTPD1, ENTPD3, CANT1, ENTPD5, ENTPD8, ENTPD4, ENTPD6, GUCY1B1, GUCY1A1, GUCY2C, ADCY2, GUCY2F, ADCY7, ADCY4, GUCY2D, ADCY3, ADCY10, GUCY1A2, ADCY8, NPR2, ADCY9, ADCY1, NPR1, ADCY5, ADCY6, AK2, AK6, AK1, AK7, AK3, AK5, AK9, AK4, AK8, TAF9, ACP3, NT5C2, NT5C1A, NT5C3A, NT5C, NT5E, NT5C3B, RBAK, NT5C1B, NT5M, ADK, DCK, PDE4A, PDE8A, PDE6C, PDE4C, PDE10A, PDE8B, PDE4D, PDE1A, PDE1B, PDE11A, PDE6A, PDE6B, PDE5A, PDE6H, PDE3B, PDE1C, PDE9A, PDE7B, PDE3A, PDE4B, PDE6G, PDE2A, PDE7A, GUK1, ATIC, IMPDH1, IMPDH2, ADSS2, ADSS1, GMPS, AMPD2, AMPD1, AMPD3, APRT, ITPA, PKM, PKLR, PPAT, TNRC6B, ADSL, HPRT1, GMPR2, GMPR, ACADVL, ACOX3, ACADM, ACAD8, ACAD9, ADA2, ADA, HKDC1, HK1, HK2, HK3, GDA, XDH, PNP, DGUOK, RRM2B, TXN2, RRM1, RRM2, TXN, GART, PAICS, PFAS, UCK1, UCK2, UCKL1, ALLC, PRDX6, EPX, PXDN, LPO, NUDT5, ADPRM, NUDT9, NME3, NME4, NME7, NME6, NME1, NME2, ACP5, ACP2, ACP6, MPO, URAD